AGORA2 Kluyvera cryocrescens L2: Respiration
Organism: Kluyvera cryocrescens L2
24 reactions and 12 genes.
Reactions are grouped by the subsystem they have in other AGORA2 strains.

1. ATP synthase (four protons for one ATP), periplasmatic
   ADP [cytoplasm] + 4 H+ [periplasm] + phosphate [cytoplasm] -> ATP [cytoplasm] + H2O [cytoplasm] + 3 H+ [cytoplasm]

2. cytochrome oxidase bd (ubiquinol-8: 2 protons), periplasmatic
   2 H+ [cytoplasm] + 0.5 O2 [cytoplasm] + Ubiquinol-8 [cytoplasm] -> H2O [cytoplasm] + 2 H+ [periplasm] + Ubiquinone-8 [cytoplasm]

3. formate dehydrogenase (quinone-8: 2 protons), periplasmatic
   Formate [cytoplasm] + 3 H+ [cytoplasm] + Ubiquinone-8 [cytoplasm] -> CO2 [cytoplasm] + 2 H+ [periplasm] + Ubiquinol-8 [cytoplasm]

4. FMNH2-dependent monooxygenase, EC 1.14.14.5
   Reduced FMN + Isethionic acid + O2 -> FMN + glycolaldehyde + H2O + H+ + Sulfite  (cytoplasm)
   Genes: KP80_RS01080
   MetaNetX MNXR82815

5. FMNH2-dependent monooxygenase (methanesulfonate), EC 1.14.14.34, 1.14.14.5, 1.14.14.
   Reduced FMN + methanesulfonate + O2 -> formaldehyde + FMN + H2O + H+ + Sulfite  (cytoplasm)
   Genes: KP80_RS01080
   MetaNetX MNXR82816

6. FMNH2-dependent monooxygenase (ethanesulfonate)
   ethanesulfonate + Reduced FMN + O2 -> Acetaldehyde + FMN + H2O + H+ + Sulfite  (cytoplasm)
   Genes: KP80_RS01080
   MetaNetX MNXR82817

7. FMNH2-dependent monooxygenase (butanesulfonate), EC 1.14.14.5
   butanesulfonate + Reduced FMN + O2 -> Butanal + FMN + H2O + H+ + Sulfite  (cytoplasm)
   Genes: KP80_RS01080
   MetaNetX MNXR82818

8. FMN-dependent monooxygenase (hexanesulfonate)
   Reduced FMN + hexanesulfonate + O2 -> FMN + H2O + H+ + hexanal + Sulfite  (cytoplasm)
   Genes: KP80_RS01080
   MetaNetX MNXR94327

9. FMNH2-dependent monooxygenase (sulfoacetate)
   Reduced FMN + O2 + sulfoacetate -> FMN + glyoxylate + H2O + H+ + Sulfite  (cytoplasm)
   Genes: KP80_RS01080
   MetaNetX MNXR82820

10. frdo, EC 1.18.1.2
   Reduced ferredoxin + NADP+ -> Oxidized ferredoxin + H+ + NADPH  (cytoplasm)
   Genes: KP80_RS06165

11. hydrogenase (ubiquinone-8: 2 protons), periplasmatic
   Hydrogen [cytoplasm] + 2 H+ [cytoplasm] + Ubiquinone-8 [cytoplasm] -> 2 H+ [periplasm] + Ubiquinol-8 [cytoplasm]

12. NADH dehydrogenase (ubiquinone-8 ), EC 1.6.5.3
   H+ + NADH + Ubiquinone-8 -> NAD+ + Ubiquinol-8  (cytoplasm)
   Genes: KP80_RS00280 or KP80_RS07170
   MetaNetX MNXR83430

13. NADH dehydrogenase (ubiquinone-8 & 3.5 protons), periplasmatic
   4.5 H+ [cytoplasm] + NADH [cytoplasm] + Ubiquinone-8 [cytoplasm] -> 3.5 H+ [periplasm] + NAD+ [cytoplasm] + Ubiquinol-8 [cytoplasm]

14. Nitrate reductase (Ubiquinol-8), periplasmatic
   2 H+ [cytoplasm] + Nitrate [cytoplasm] + Ubiquinol-8 [cytoplasm] -> H2O [cytoplasm] + 2 H+ [periplasm] + Nitrite [cytoplasm] + Ubiquinone-8 [cytoplasm]

15. nitrite Reductase (NADH), EC 1.7.1.15
   5 H+ + 3 NADH + Nitrite -> 2 H2O + 3 NAD+ + Ammonium  (cytoplasm)
   Genes: (KP80_RS06650 or KP80_RS14640) and KP80_RS14645 and KP80_RS06655
   MetaNetX MNXR83471

16. Nitrite reductase (NADP), EC 1.7.1.4
   5 H+ + 3 NADPH + Nitrite -> 2 H2O + 3 NADP+ + Ammonium  (cytoplasm)
   Genes: KP80_RS14640 or KP80_RS06650 or KP80_RS06655
   MetaNetX MNXR83472

17. cytochrome oxidase bd (menaquinol-8: 2 protons), periplasmatic
   2 H+ [cytoplasm] + Menaquinol 8 [cytoplasm] + 0.5 O2 [cytoplasm] -> H2O [cytoplasm] + 2 H+ [periplasm] + Menaquinone 8 [cytoplasm]

18. NADH dehydrogenase (menaquinone-8 & 0 protons), EC 1.6.5.3
   H+ + Menaquinone 8 + NADH -> Menaquinol 8 + NAD+  (cytoplasm)
   Genes: KP80_RS07170 or KP80_RS00280
   MetaNetX MNXR83428

19. Dimethyl sulfoxide reductase (Menaquinol 8), EC 1.8.5.3
   Dimethyl sulfoxide + Menaquinol 8 -> Dimethyl sulfide + H2O + Menaquinone 8  (cytoplasm)
   Genes: KP80_RS12745 and (KP80_RS05240 or KP80_RS12740) and KP80_RS12735
   MetaNetX MNXR26703

20. Nitrate reductase (Menaquinol-8), periplasmatic
   2 H+ [cytoplasm] + Menaquinol 8 [cytoplasm] + Nitrate [cytoplasm] -> H2O [cytoplasm] + 2 H+ [periplasm] + Menaquinone 8 [cytoplasm] + Nitrite [cytoplasm]

21. Trimethylamine N-oxide reductase (menaquinol 8), EC 1.6.6.9
   H+ + Menaquinol 8 + Trimethylamine N-oxide -> H2O + Menaquinone 8 + trimethylamine  (cytoplasm)
   Genes: KP80_RS12745 and KP80_RS12735 and (KP80_RS05240 or KP80_RS12740)
   MetaNetX MNXR26708

22. Dimethyl sulfoxide reductase (Demethylmenaquinol 8), EC 1.8.5.3
   2-Demethylmenaquinol 8 + Dimethyl sulfoxide -> 2-Demethylmenaquinone 8 + Dimethyl sulfide + H2O  (cytoplasm)
   Genes: KP80_RS12745 and KP80_RS12735 and (KP80_RS05240 or KP80_RS12740)
   MetaNetX MNXR26772

23. NADH dehydrogenase (demethylmenaquinone-8 & 0 protons), EC 1.6.5.3
   2-Demethylmenaquinone 8 + H+ + NADH -> 2-Demethylmenaquinol 8 + NAD+  (cytoplasm)
   Genes: KP80_RS00280 or KP80_RS07170
   MetaNetX MNXR26765

24. Trimethylamine N-oxide reductase (demethylmenaquinol 8), EC 1.6.6.9
   2-Demethylmenaquinol 8 + H+ + Trimethylamine N-oxide -> 2-Demethylmenaquinone 8 + H2O + trimethylamine  (cytoplasm)
   Genes: (KP80_RS12740 or KP80_RS05240) and KP80_RS12735 and KP80_RS12745
   MetaNetX MNXR26771